# Phosphatidylethanolamine Biosynthesis PE(20:5(5Z,8Z,11Z,14Z,17Z)/15:0) (SMP0150708, PW152377)

Organism: Bos taurus
Category: Metabolite Pathway / Metabolic
Propagated by homology from SMP0015608

## Description
Phosphatidylethanolamines (PE) are a class of phospholipids that incorporate a phosphoric acid headgroup into a diacylglycerol backbone. They are the second most abundant phospholipid in eukaryotic cell membranes, and contrary to phosphatidylcholine, it is concentrated with phosphatidylserine in the cell membrane's inner leaflet. In Homo sapiens, there exist two phosphatidylethanolamine biosynthesis pathways. In the visualization, all enzymes that are dark green in colour are membrane-localized. The first pathway synthesizes phosphatidylethanolamine from ethanolamine via the Kennedy pathway. First, the cytosol-localized enzyme choline/ethanolamine kinase catalyzes the conversion of choline into phosphocholine. Second, choline-phosphate cytidylyltransferase, localized to the endoplasmic reticulum membrane, catalyzes the conversion of phosphocholine to CDP-choline. Last, choline/ethanolaminephosphotransferase catalyzes phosphatidylcholine biosynthesis from CDP-choline. It requires either magnesium or manganese ions as cofactors. Phosphatidylethanolamine is also synthesized from phosphatidylserine at the mitochondrial inner membrane by phosphatidylserine decarboxylase. Phosphatidylserine, itself, is synthesized using a base-exchange reaction with phosphatidylcholine. This reaction is catalyzed by phosphatidylserine synthase which is located in the endoplasmic reticulum membrane.

## Proteins
Ethanolamine-phosphate cytidylyltransferase (PCYT2, Q5EA75)

## Metabolites
Adenosine diphosphate; Adenosine triphosphate; Carbon dioxide; CDP-ethanolamine; Choline; Cytidine monophosphate; Cytidine triphosphate; DG(20:5(5Z,8Z,11Z,14Z,17Z)/15:0/0:0); Ethanolamine; Hydrogen Ion; L-Serine; O-Phosphoethanolamine; PC(20:5(5Z,8Z,11Z,14Z,17Z)/15:0); PE(20:5(5Z,8Z,11Z,14Z,17Z)/15:0); Phosphatidylcholine; PS(20:5(5Z,8Z,11Z,14Z,17Z)/15:0); Pyrophosphate

## Reactions among these elements
1. Ethanolamine + Adenosine triphosphate => O-Phosphoethanolamine + Adenosine diphosphate + Hydrogen Ion; catalysed by Choline/ethanolamine kinase
2. Cytidine triphosphate + O-Phosphoethanolamine => Pyrophosphate + CDP-ethanolamine; catalysed by Ethanolamine-phosphate cytidylyltransferase (PCYT2)
3. CDP-ethanolamine + DG(20:5(5Z,8Z,11Z,14Z,17Z)/15:0/0:0) => Cytidine monophosphate + PE(20:5(5Z,8Z,11Z,14Z,17Z)/15:0); catalysed by Choline/ethanolaminephosphotransferase
4. PC(20:5(5Z,8Z,11Z,14Z,17Z)/15:0) + L-Serine => Choline + PS(20:5(5Z,8Z,11Z,14Z,17Z)/15:0); catalysed by Phosphatidylserine synthase
5. PS(20:5(5Z,8Z,11Z,14Z,17Z)/15:0) => PE(20:5(5Z,8Z,11Z,14Z,17Z)/15:0) + Carbon dioxide; catalysed by Phosphatidylserine decarboxylase

## References
PMID 19393038, PMID 16305752, PMID 6859873